AGORA2 Bacillus cereus H3081 97: Valine, leucine, and isoleucine metabolism
Organism: Bacillus cereus H3081 97
45 reactions and 63 genes.

1. (R)-2,3-Dihydroxy-3-methylpentanoate:NADP+ oxidoreductase, EC 1.1.1.86
   (R)-2,3-Dihydroxy-3-methylpentanoate + NADP+ <=> (R)-3-Hydroxy-3-methyl-2-oxopentanoate + H+ + NADPH  (cytosol)
   Genes: (BCH308197_RS21685 or BCH308197_RS07920 or WP_001993737.1 or WP_000861157.1) or (BCH308197_RS07920 or WP_001993737.1 or BCH308197_RS21685 or WP_000861157.1)

2. (S)-2-Aceto-2-hydroxybutanoate isomerase, EC 1.1.1.86, 5.4.99.3
   (S)-2-Aceto-2-hydroxybutanoate <=> (R)-3-Hydroxy-3-methyl-2-oxopentanoate  (cytosol)
   Genes: (WP_000861157.1 or BCH308197_RS21685 or BCH308197_RS07920 or WP_001993737.1) or (BCH308197_RS21685 or WP_001993737.1 or BCH308197_RS07920 or WP_000861157.1)

3. (S)-2-methylbutanoyl-CoA:enzyme N6-(dihydrolipoyl)lysine S-(2-methylbutanoyl)transferase, EC 2.3.1.168
   2-methylbutanoyl-CoA(4-) + dihydrolipoamide <=> S-(2-Methylbutanoyl)-dihydrolipoamide + CoA  (cytosol)
   Genes: BCH308197_RS14630

4. 3-methylbutanoyl-CoA:enzyme N6-(dihydrolipoyl)lysine, EC 2.3.1.168
   dihydrolipoamide + Isovaleryl-CoA <=> S-(2-Methylbutanoyl)-dihydrolipoamide + CoA  (cytosol)
   Genes: BCH308197_RS14630

5. LPAMMBT2, EC 1.2.4.4
   2-Methyl-1-hydroxybutyl-TPP + lipoamide <=> S-(2-Methylbutanoyl)-dihydrolipoamide + Thiamine diphosphate  (cytosol)
   Genes: BCH308197_RS14640 and BCH308197_RS14635

6. Branched-chain alpha-keto acid dehydrogenase, E1 component, beta subunit (EC 1.2.4.4)
   3-methyl-2-oxobutanoate + H+ + Thiamine diphosphate => 2-Methyl-1-hydroxypropyl-TPP + CO2  (cytosol)
   Genes: BCH308197_RS14640 and BCH308197_RS14635

7. LPAMMPT, EC 1.2.4.4
   2-Methyl-1-hydroxypropyl-TPP + lipoamide <=> S-(2-Methylpropanoyl)-dihydrolipoamide + Thiamine diphosphate  (cytosol)
   Genes: BCH308197_RS14640 and BCH308197_RS14635

8. 2-methylpropanoyl-coa[c]:enzyme N6-(dihydrolipoyl)lysine, EC 2.3.1.168
   dihydrolipoamide + isobutyryl-CoA(4-) <=> S-(2-Methylpropanoyl)-dihydrolipoamide + CoA  (cytosol)
   Genes: BCH308197_RS14630

9. 3 methyl 2 oxopentanoate decarboxylase, EC 1.2.4.4
   3-methyl-2-oxopentanoate + H+ + Thiamine diphosphate => 2-Methyl-1-hydroxybutyl-TPP + CO2  (cytosol)
   Genes: BCH308197_RS14640 and BCH308197_RS14635

10. 4-methyl-2-oxopentanoate decarboxylase, EC 1.2.4.4
   4-methyl-2-oxopentanoate + H+ + Thiamine diphosphate => 3-Methyl-1-hydroxybutyl-TPP + CO2  (cytosol)
   Genes: BCH308197_RS14635 and BCH308197_RS14640

11. LPAMMBT, EC 1.2.4.4
   3-Methyl-1-hydroxybutyl-TPP + lipoamide <=> S-(3-Methylbutanoyl)-dihydrolipoamide + Thiamine diphosphate  (cytosol)
   Genes: BCH308197_RS14635 and BCH308197_RS14640

12. (S)-2-Aceto-2-hydroxybutanoate pyruvate-lyase (carboxylating), EC 2.2.1.6
   2-Oxobutanoate + Hydroxy ethyl Thiamin diphosphate <=> (S)-2-Aceto-2-hydroxybutanoate + Thiamine diphosphate  (cytosol)
   Genes: ((BCH308197_RS21675 or BCH308197_RS07910) and (BCH308197_RS07915 or WP_000822948.1 or BCH308197_RS21680)) or (WP_001992501.1 or WP_000437844.1 or WP_000019906.1 or WP_000095851.1 or WP_000103498.1)

13. pyruvatethiamin diphosphate acetaldehydetransferase, EC 2.2.1.6
   H+ + Pyruvate + Thiamine diphosphate => CO2 + Hydroxy ethyl Thiamin diphosphate  (cytosol)
   Genes: BCH308197_RS02165 or ((BCH308197_RS07910 or BCH308197_RS21675) and (BCH308197_RS21680 or WP_000822948.1 or BCH308197_RS07915)) or BCH308197_RS11515 or (BCH308197_RS24200 and BCH308197_RS24205) or (WP_000103498.1 or WP_000095851.1 or WP_000019906.1 or WP_000437844.1 or WP_001992501.1) or BCH308197_RS02165

14. 2-Acetolactate pyruvate-lyase (carboxylating), EC 2.2.1.6
   (S)-2-Acetolactate + Thiamine diphosphate <=> Hydroxy ethyl Thiamin diphosphate + Pyruvate  (cytosol)
   Genes: ((BCH308197_RS21675 or BCH308197_RS07910) and (BCH308197_RS21680 or WP_000822948.1 or BCH308197_RS07915)) or BCH308197_RS11515 or (WP_000019906.1 or WP_000095851.1 or WP_001992501.1 or WP_000437844.1 or WP_000103498.1)

15. acetolactate synthase, EC 2.2.1.6
   H+ + 2 Pyruvate => (S)-2-Acetolactate + CO2  (cytosol)
   Genes: WP_001992501.1 or WP_000437844.1 or WP_000019906.1 or WP_000095851.1 or WP_000103498.1

16. (S)-2-Acetolactate isomerase, EC 5.4.99.3, 1.1.1.86
   (S)-2-Acetolactate <=> 2-Oxo-3-hydroxyisovalerate  (cytosol)
   Genes: WP_000861157.1 or WP_001993737.1 or BCH308197_RS07920 or BCH308197_RS21685

17. ketol-acid reductoisomerase (2,3-dihydroxy-3-methylbutanoate), EC 1.1.1.86
   (R)-2,3-Dihydroxy-3-methylbutanoate + NADP+ <=> 2-Oxo-3-hydroxyisovalerate + H+ + NADPH  (cytosol)
   Genes: (WP_000861157.1 or WP_001993737.1 or BCH308197_RS07920 or BCH308197_RS21685) or (WP_000861157.1 or BCH308197_RS21685 or WP_001993737.1 or BCH308197_RS07920)

18. ketol-acid reductoisomerase (2,3-dihydroxy-3-methylbutanoate), EC 1.1.1.86
   (R)-2,3-Dihydroxy-3-methylbutanoate + NADP+ <=> (S)-2-Acetolactate + H+ + NADPH  (cytosol)
   Genes: (WP_000861157.1 or BCH308197_RS07920 or WP_001993737.1 or BCH308197_RS21685) or (WP_000861157.1 or BCH308197_RS21685 or BCH308197_RS07920 or WP_001993737.1)

19. Lipoamide synthase, EC 1.2.4.1
   S-Acetyldihydrolipoamide + Thiamine diphosphate => Hydroxy ethyl Thiamin diphosphate + lipoamide  (cytosol)
   Genes: BCH308197_RS24205 and BCH308197_RS24200

20. 3-hydroxyisobutyryl-CoA hydrolase, EC 3.1.2.4
   (S)-3-Hydroxyisobutyryl-CoA + H2O => 3-hydroxy-2-methylpropanoate + CoA + H+  (cytosol)
   Genes: (BCH308197_RS02785 or WP_000134902.1) or (BCH308197_RS02785 or WP_000134902.1)

21. 3 hydroxyisobutyrate dehydrogenase, EC 1.1.1.31
   3-hydroxy-2-methylpropanoate + NAD+ => 2-methyl-3-oxopropanoate + H+ + NADH  (cytosol)
   Genes: (BCH308197_RS02800 or WP_001992283.1) or (BCH308197_RS15025 or WP_000486346.1) or (BCH308197_RS02800 or WP_001992283.1)

22. methylmalonate-semialdehyde dehydrogenase, EC 1.2.1.27
   2-methyl-3-oxopropanoate + CoA + NAD+ => CO2 + NADH + Propanoyl-CoA  (cytosol)
   Genes: BCH308197_RS02795

23. (S)-2-methylbutanoyl-CoA:oxygen 2,3-oxidoreductase, EC 1.3.8.1
   2 2-methylbutanoyl-CoA(4-) + O2 => 2 2-methylcrotonoyl-CoA(4-) + 2 H2O  (cytosol)
   Genes: BCH308197_RS12665 or BCH308197_RS15035 or BCH308197_RS12660 or BCH308197_RS02805 or BCH308197_RS05315

24. 3-Methylbutanoyl-CoA:(acceptor) 2,3-oxidoreductase, EC 1.3.8.4
   FAD + Isovaleryl-CoA <=> 3-methylbut-2-enoyl-CoA(4-) + FADH2  (cytosol)
   Genes: BCH308197_RS02060

25. Methylcrotonyl-CoA carboxylase, EC 6.4.1.4
   3-methylbut-2-enoyl-CoA(4-) + ATP + Bicarbonate <=> trans-3-methylglutaconyl-CoA(5-) + ADP + H+ + phosphate  (cytosol)
   Genes: BCH308197_RS02035 and BCH308197_RS02055

26. (S)-3-Hydroxy-3-methylglutaryl-CoA hydro-lyase, EC 4.2.1.18
   Hydroxymethylglutaryl-CoA <=> trans-3-methylglutaconyl-CoA(5-) + H2O  (cytosol)
   Genes: BCH308197_RS02040 or BCH308197_RS02040

27. acyl-CoA dehydrogenase (Isobutiryl-CoA), EC 1.3.8.1
   2 isobutyryl-CoA(4-) + O2 => 2 2-Methylprop-2-enoyl-CoA + 2 H2O  (cytosol)
   Genes: BCH308197_RS05315 or BCH308197_RS02805 or BCH308197_RS12660 or BCH308197_RS15035 or BCH308197_RS12665

28. (2S)-alpha-Leucine 2,3-aminomutase
   L-leucine <=> (3R)-beta-Leucine  (cytosol)
   Genes: WP_000657804.1 or WP_000616705.1 or BCH308197_RS18150

29. dihydroxy-acid dehydratase (2,3-dihydroxy-3-methylbutanoate), EC 4.2.1.9
   (R)-2,3-Dihydroxy-3-methylbutanoate => 3-methyl-2-oxobutanoate + H2O  (cytosol)
   Genes: WP_001255803.1 or BCH308197_RS07925

30. 3-methyl-2-oxobutanoate synthase, EC 2.3.3.13, 4.1.3.12
   3-Carboxy-3-hydroxy-4-methylpentanoate + CoA + H+ <=> 3-methyl-2-oxobutanoate + Acetyl-CoA + H2O  (cytosol)
   Genes: WP_000809579.1 or BCH308197_RS21690

31. Valine dehydrogenase (NAD+), EC 1.4.1.23
   H2O + NAD+ + L-valine <=> 3-methyl-2-oxobutanoate + H+ + NADH + Ammonium  (cytosol)
   Genes: WP_001162675.1 or BCH308197_RS14655

32. Valine Transaminase, EC 2.6.1.42, 2.6.1.6
   2-Oxoglutarate + L-valine <=> 3-methyl-2-oxobutanoate + L-glutamate  (cytosol)
   Genes: BCH308197_RS21670 or BCH308197_RS07905

33. Isoleucine Transaminase, EC 2.6.1.42
   2-Oxoglutarate + L-isoleucine <=> 3-methyl-2-oxopentanoate + L-glutamate  (cytosol)
   Genes: BCH308197_RS07905 or BCH308197_RS21670

34. Leucine Transaminase, EC 2.6.1.42, 2.6.1.6, 2.6.1.67
   2-Oxoglutarate + L-leucine <=> 4-methyl-2-oxopentanoate + L-glutamate  (cytosol)
   Genes: BCH308197_RS21670 or BCH308197_RS07905

35. Dihydroxy-acid dehydratase (2,3-dihydroxy-3-methylpentanoate), EC 4.2.1.9
   (R)-2,3-Dihydroxy-3-methylpentanoate => 3-methyl-2-oxopentanoate + H2O  (cytosol)
   Genes: BCH308197_RS07925 or WP_001255803.1

36. (2R,3S)-3-methylmalate:NAD+ oxidoreductase
   D-erythro-3-Methylmalate + NAD+ => 2-Oxobutanoate + CO2 + NADH  (cytosol)
   Genes: BCH308197_RS21695 or WP_000415370.1

37. 3-isopropylmalate dehydrogenase (EC 1.1.1.85)
   3-Carboxy-2-hydroxy-4-methylpentanoate + NAD+ <=> 3-Carboxy-4-methyl-2-oxopentanoate + H+ + NADH  (cytosol)
   Genes: (WP_000415370.1 or BCH308197_RS21695) or (BCH308197_RS21695 or WP_000415370.1)

38. 2-Oxo-4-methyl-3-carboxypentanoate decarboxylation, EC 1.1.1.85
   3-Carboxy-4-methyl-2-oxopentanoate + H+ => 4-methyl-2-oxopentanoate + CO2  (cytosol)
   Genes: WP_000415370.1 or BCH308197_RS21695

39. 3-isopropylmalate dehydratase, EC 4.2.1.33
   3-Carboxy-2-hydroxy-4-methylpentanoate <=> 2-Isopropylmaleate + H2O  (cytosol)
   Genes: (WP_000433210.1 or BCH308197_RS21705) or (BCH308197_RS21700 or WP_000518108.1) or ((WP_000433210.1 or BCH308197_RS21705) and (WP_000518108.1 or BCH308197_RS21700))

40. 2-isopropylmalate hydratase, EC 4.2.1.33
   2-Isopropylmaleate + H2O <=> 3-Carboxy-3-hydroxy-4-methylpentanoate  (cytosol)
   Genes: (BCH308197_RS21705 or WP_000433210.1) or (WP_000518108.1 or BCH308197_RS21700) or ((WP_000518108.1 or BCH308197_RS21700) and (BCH308197_RS21705 or WP_000433210.1))

41. L-leucine:NAD+ oxidoreductase(deaminating) irreversible
   H2O + L-leucine + NAD+ => 4-methyl-2-oxopentanoate + H+ + NADH + Ammonium  (cytosol)
   Genes: BCH308197_RS14655 or WP_001162675.1

42. ile-L[c]:nad[c]+ oxidoreductase(deaminating) irreversible
   H2O + L-isoleucine + NAD+ => 3-methyl-2-oxopentanoate + H+ + NADH + Ammonium  (cytosol)
   Genes: BCH308197_RS14655 or WP_001162675.1

43. 2-Methylacetyl-CoA thiolase, EC 2.3.1.16
   2-methylacetoacetyl-CoA(4-) + CoA => Acetyl-CoA + Propanoyl-CoA  (cytosol)
   Genes: BCH308197_RS12650 or (BCH308197_RS20465 or BCH308197_RS15030 or BCH308197_RS13830)

44. (2R,3S)-2-methylmalyl-CoA hydro-lyase (2-methylfumaryl-CoA-forming)
   L-erythro-3-Methylmalyl-CoA <=> H2O + H+ + Mesaconyl-CoA  (cytosol)
   Genes: WP_000025005.1 or WP_000454172.1 or BCH308197_RS22295 or WP_000914181.1 or WP_000911295.1

45. methylmalonate-semialdehyde dehydrogenase (malonic semialdehyde), EC 1.2.1.27
   CoA + 3-oxopropanoate + NAD+ => Acetyl-CoA + CO2 + NADH  (cytosol)
   Genes: BCH308197_RS02795

Genes: BCH308197_RS21685, BCH308197_RS07920, WP_001993737.1, WP_000861157.1, BCH308197_RS14630, BCH308197_RS02785, WP_000134902.1, BCH308197_RS14640, BCH308197_RS14635, WP_000809579.1, BCH308197_RS21690, BCH308197_RS21675, BCH308197_RS07910, BCH308197_RS07915, WP_000822948.1, BCH308197_RS21680, WP_001992501.1, WP_000437844.1, WP_000019906.1, WP_000095851.1, WP_000103498.1, BCH308197_RS02165, BCH308197_RS11515, BCH308197_RS24200, BCH308197_RS24205, BCH308197_RS12665, BCH308197_RS15035, BCH308197_RS12660, BCH308197_RS02805, BCH308197_RS05315, BCH308197_RS02060, WP_000657804.1, WP_000616705.1, BCH308197_RS18150, WP_001255803.1, BCH308197_RS07925, BCH308197_RS02800, WP_001992283.1, BCH308197_RS15025, WP_000486346.1, BCH308197_RS07905, BCH308197_RS21670, BCH308197_RS21695, WP_000415370.1, WP_000433210.1, BCH308197_RS21705, BCH308197_RS21700, WP_000518108.1, BCH308197_RS14655, WP_001162675.1, BCH308197_RS12650, BCH308197_RS20465, BCH308197_RS15030, BCH308197_RS13830, BCH308197_RS02035, BCH308197_RS02055, BCH308197_RS02040, WP_000025005.1, WP_000454172.1, BCH308197_RS22295, WP_000914181.1, WP_000911295.1, BCH308197_RS02795